Heme synthesis in Escherichia albertii KF1
Subsystem of AGORA 1.03 Escherichia albertii KF1, a genome-scale metabolic model of Escherichia albertii KF1. It holds 9 reactions and 9 genes.

1. Ferrochelatase, Cytosol (FCLTc)
   Fe2+ + Protoporphyrin => 2 H+ + Protoheme  (cytosol)
   Genes: g.214925.CDS.1228

2. Heme O synthase (HEMEOS), EC 2.5.1.-
   Farnesyl diphosphate + H2O + Protoheme => Heme O + Diphosphate  (cytosol)
   Genes: g.214925.CDS.1121

3. glutamate-1-semialdehyde aminotransferase (G1SAT), EC 5.4.3.8
   L-Glutamate 1-semialdehyde <=> 5-Amino-4-oxopentanoate  (cytosol)
   Genes: g.214925.CDS.1271

4. Porphobilinogen Synthase (PPBNGS), EC 4.2.1.24
   2 5-Amino-4-oxopentanoate => 2 H2O + H+ + Porphobilinogen  (cytosol)
   Genes: g.214925.CDS.1748

5. Hydroxymethylbilane Synthase (HMBS), EC 2.5.1.61, 4.3.1.8
   H2O + 4 Porphobilinogen => Hydroxymethylbilane + 4 Ammonium  (cytosol)
   Genes: g.214925.CDS.2072

6. Uroporphyrinogen-Iii Synthase (UPP3S), EC 4.2.1.75
   Hydroxymethylbilane => H2O + Uroporphyrinogen III  (cytosol)
   Genes: g.214925.CDS.1980 or g.214925.CDS.1698

7. Uroporphyrinogen Decarboxylase (Uroporphyrinogen Iii) (UPPDC1), EC 4.1.1.37
   4 H+ + Uroporphyrinogen III => 4 CO2 + Coproporphyrinogen III  (cytosol)
   Genes: g.214925.CDS.2545

8. Coproporphyrinogen Oxidase (O2 Required) (CPPPGO), EC 1.3.3.3
   Coproporphyrinogen III + 2 H+ + O2 => 2 CO2 + 2 H2O + Protoporphyrinogen IX  (cytosol)
   Genes: g.214925.CDS.3560

9. uroporphyrinogen decarboxylase (uroporphyrinogen I) (UPPDC2b)
   UroporphyrinogenI + 4 H+ => 4 CO2 + Coproporphyrinogen I  (cytosol)
   Genes: g.214925.CDS.2545

Genes: g.214925.CDS.3560, g.214925.CDS.1228, g.214925.CDS.1271, g.214925.CDS.1121, g.214925.CDS.2072, g.214925.CDS.1748, g.214925.CDS.1980, g.214925.CDS.1698, g.214925.CDS.2545